PEP-dependent transporter in an organism or community that the file does not name
Subsystem of SRR9275557.asm1 (Gibbons-Lab/2021_microbiome_course_data), a genome-scale metabolic model of an organism or community that the file does not name. It holds 3 reactions and 2 genes.
The model file names no subsystems; reactions are grouped by the subsystem or pathway that their identifiers have in BiGG, VMH, KEGG or MetaCyc, so a group may be only a fragment of its pathway.

reaction | equation | compartment | EC | gene rule | PMID
FUCpts | L-fuculose [extracellular space] + Phosphoenolpyruvate [cytosol] → L-Fuculose 1-phosphate [cytosol] + Pyruvate [cytosol] | several | - | - | -
GLCADpts | Alpha D-glucose [extracellular space] + Phosphoenolpyruvate [cytosol] → Alpha-D-glucose 6 phosphate [cytosol] + Pyruvate [cytosol] | several | - | k141_17_137 | -
SBTpts: D-sorbitol transport via PEP:Pyr PTS | Phosphoenolpyruvate [cytosol] + D-Sorbitol [extracellular space] → Pyruvate [cytosol] + D-Sorbitol 6-phosphate [cytosol] | several | - | k141_36_49 | -

Genes: k141_17_137, k141_36_49